Psychrobacter_sp_S10_bc08_testmultiplegenomes (TheMEMOLab/SalmonMicrobialGenomeAtlas_SMGA): Alanine and aspartate metabolism
Organism: an organism or community that the file does not name
7 reactions and 12 genes.

1. Alanine Racemase, EC 5.1.1.1
   L-alanine <-> D-alanine  (cytosol)
   Genes: Psychrobacter_sp._S10_bc08__testmultiplegenomes.RAST.CDS.2140

2. D-alanine--D-alanine ligase (EC 6.3.2.4)
   2 D-alanine + ATP -> ADP + D-Alanyl-D-alanine + H+ + phosphate  (cytosol)
   Genes: Psychrobacter_sp._S10_bc08__testmultiplegenomes.RAST.CDS.1315

3. L-Asparagine Amidohydrolase / Cyanoamino Acid Metabolism / Nitrogen Metabolism Ec:3.5.1.1 Ec:3.5.1.38
   L-asparagine + H2O -> L-aspartate + Ammonium  (cytosol)
   Genes: Psychrobacter_sp._S10_bc08__testmultiplegenomes.RAST.CDS.2702

4. Argininosuccinate Synthase, EC 6.3.4.5
   L-aspartate + ATP + L-citrulline -> AMP + N(omega)-(L-Arginino)succinate + H+ + Diphosphate  (cytosol)
   Genes: Psychrobacter_sp._S10_bc08__testmultiplegenomes.RAST.CDS.1493

5. Argininosuccinate Lyase, EC 4.3.2.1
   N(omega)-(L-Arginino)succinate <-> L-arginine + Fumarate  (cytosol)
   Genes: Psychrobacter_sp._S10_bc08__testmultiplegenomes.RAST.CDS.700

6. L-aspartase, EC 4.3.1.1
   L-aspartate -> Fumarate + Ammonium  (cytosol)
   Genes: Psychrobacter_sp._S10_bc08__testmultiplegenomes.RAST.CDS.2302 or Psychrobacter_sp._S10_bc08__testmultiplegenomes.RAST.CDS.1578

7. Aspartate Transaminase, EC 2.6.1.1
   2-Oxoglutarate + L-aspartate <-> L-glutamate + Oxaloacetate  (cytosol)
   Genes: Psychrobacter_sp._S10_bc08__testmultiplegenomes.RAST.CDS.2454 or Psychrobacter_sp._S10_bc08__testmultiplegenomes.RAST.CDS.2423 or (Psychrobacter_sp._S10_bc08__testmultiplegenomes.RAST.CDS.113 or Psychrobacter_sp._S10_bc08__testmultiplegenomes.RAST.CDS.1753 or Psychrobacter_sp._S10_bc08__testmultiplegenomes.RAST.CDS.2584)